# Biosynthesis of nucleotide sugars - Lentilactobacillus curieae
KEGG pathway lcu01250
Organism: Lentilactobacillus curieae (Prokaryotes > Bacteria > Bacilli > Lentilactobacillus)
Derived from the reference map by orthology, which does not show that the pathway is active here.
Class: Pathway map

UDP-MurNAc biosynthesis, Fru-6P => UDP-MurNAc (module M00995, complete in this genome)
1) D-Fructose 6-phosphate => D-Glucosamine 6-phosphate. L-Glutamine + D-Fructose 6-phosphate <=> L-Glutamate + D-Glucosamine 6-phosphate (R00768, EC 2.6.1.16). Catalysed by glutamine---fructose-6-phosphate transaminase (isomerizing): PL11_008095.
2) D-Glucosamine 6-phosphate => alpha-D-Glucosamine 1-phosphate. alpha-D-Glucosamine 1-phosphate <=> D-Glucosamine 6-phosphate (R02060, EC 5.4.2.10). Catalysed by phosphoglucosamine mutase: PL11_008090.
3) alpha-D-Glucosamine 1-phosphate => N-Acetyl-alpha-D-glucosamine 1-phosphate. Acetyl-CoA + alpha-D-Glucosamine 1-phosphate <=> CoA + N-Acetyl-alpha-D-glucosamine 1-phosphate (R05332, EC 2.3.1.157). Catalysed by bifunctional UDP-N-acetylglucosamine pyrophosphorylase / glucosamine-1-phosphate N-acetyltransferase: PL11_007150.
4) N-Acetyl-alpha-D-glucosamine 1-phosphate => UDP-N-acetyl-alpha-D-glucosamine. UTP + N-Acetyl-alpha-D-glucosamine 1-phosphate <=> Diphosphate + UDP-N-acetyl-alpha-D-glucosamine (R00416, EC 2.7.7.23). Catalysed by bifunctional UDP-N-acetylglucosamine pyrophosphorylase / glucosamine-1-phosphate N-acetyltransferase: PL11_007150.
5) UDP-N-acetyl-alpha-D-glucosamine => UDP-N-acetyl-3-(1-carboxyvinyl)-D-glucosamine. Phosphoenolpyruvate + UDP-N-acetyl-alpha-D-glucosamine <=> UDP-N-acetyl-3-(1-carboxyvinyl)-D-glucosamine + Orthophosphate (R00660, EC 2.5.1.7). Catalysed by UDP-N-acetylglucosamine 1-carboxyvinyltransferase: PL11_007195, PL11_010080.
6) UDP-N-acetyl-3-(1-carboxyvinyl)-D-glucosamine => UDP-N-acetylmuramate. UDP-N-acetylmuramate + NAD+ <=> UDP-N-acetyl-3-(1-carboxyvinyl)-D-glucosamine + NADH + H+ (R03191, EC 1.3.1.98). Catalysed by UDP-N-acetylmuramate dehydrogenase: PL11_008065. Alternatively: UDP-N-acetylmuramate + NADP+ <=> UDP-N-acetyl-3-(1-carboxyvinyl)-D-glucosamine + NADPH + H+ (R03192, EC 1.3.1.98). Catalysed by UDP-N-acetylmuramate dehydrogenase: PL11_008065.

UDP-Glc biosynthesis, Glc => UDP-Glc (module M00549, complete in this genome)
1) alpha-D-Glucose => alpha-D-Glucose 6-phosphate. ATP + alpha-D-Glucose <=> ADP + alpha-D-Glucose 6-phosphate (R01786, EC 2.7.1.2). Catalysed by glucokinase: PL11_008660.
2) alpha-D-Glucose 6-phosphate => D-Glucose 1-phosphate. D-Glucose 1-phosphate <=> alpha-D-Glucose 6-phosphate (R00959, EC 5.4.2.2). Catalysed by phosphoglucomutase: PL11_004980.
3) D-Glucose 1-phosphate => UDP-glucose. UTP + D-Glucose 1-phosphate <=> Diphosphate + UDP-glucose (R00289, EC 2.7.7.9). Catalysed by UTP--glucose-1-phosphate uridylyltransferase: PL11_007935.

UDP-Gal biosynthesis, Gal => UDP-Gal (module M00554, complete in this genome)
1) alpha-D-Galactose => alpha-D-Galactose 1-phosphate. ATP + alpha-D-Galactose <=> ADP + alpha-D-Galactose 1-phosphate (R01092, EC 2.7.1.6). Catalysed by galactokinase: PL11_007680.
2) alpha-D-Galactose 1-phosphate => UDP-alpha-D-galactose. UDP-glucose + alpha-D-Galactose 1-phosphate <=> D-Glucose 1-phosphate + UDP-alpha-D-galactose (R00955, EC 2.7.7.12). Catalysed by UDPglucose--hexose-1-phosphate uridylyltransferase: PL11_007690.

Further reactions
  dTDP-glucose => dTDP-4-oxo-6-deoxy-D-glucose. dTDP-glucose <=> dTDP-4-oxo-6-deoxy-D-glucose + H2O (R06513, EC 4.2.1.46). Catalysed by dTDP-glucose 4,6-dehydratase: PL11_001095.
  D-Fructose 6-phosphate <=> D-Mannose 6-phosphate. D-Mannose 6-phosphate <=> D-Fructose 6-phosphate (R00772, EC 5.3.1.8). Catalysed by mannose-6-phosphate isomerase: PL11_001520.
  UDP-N-acetyl-alpha-D-glucosamine <=> UDP-N-acetyl-D-mannosamine (R00420, EC 5.1.3.14). Catalysed by UDP-N-acetylglucosamine 2-epimerase (non-hydrolysing): PL11_006905.
  UDP-glucose <=> UDP-alpha-D-galactose (R00291, EC 5.1.3.2). Catalysed by UDP-glucose 4-epimerase: PL11_007685.
  alpha-D-Glucose 6-phosphate <=> D-Fructose 6-phosphate (R13199, EC 5.3.1.9). Catalysed by glucose-6-phosphate isomerase: pgi (PL11_000045), pgi (PL11_001525).
  D-Fructose => D-Fructose 6-phosphate. ATP + D-Fructose <=> ADP + D-Fructose 6-phosphate (R00760, EC 2.7.1.4). Catalysed by fructokinase: PL11_001535.

Modules complete in this genome
  UDP-Glc biosynthesis, Glc => UDP-Glc (M00549)
  UDP-Gal biosynthesis, Gal => UDP-Gal (M00554)
  UDP-GlcNAc biosynthesis, prokaryotes, Fru-6P => UDP-GlcNAc (M00909)
  UDP-MurNAc biosynthesis, Fru-6P => UDP-MurNAc (M00995)
